Phospholipid Biosynthesis CL(14:1(9Z)/14:1(9Z)/15:1(11Z)/27:0) (PW759840)

Organism: Escherichia coli
Category: Metabolic

Summary
Phospholipids are membrane components in E. coli. The major phospholipids of E. coli are phosphatidylethanolamine, phosphatidylglycerol and cardiolipin. All phospholipids contain sn-glycerol-3-phosphate esterified with fatty acids at the sn-1 and sn-2 positions. The reaction starts from a glycerone phosphate (dihydroxyacetone phosphate) produced in glycolysis. The glycerone phosphate is transformed to a sn-glycerol 3-phosphate (glycerol 3 phosphate) by NADPH driven glycerol-3-phosphate dehydrogenase. Sn-glycerol 3-phosphate is transformed to a 1-acyl-sn-glycerol 3-phosphate(1-oleyl-2-lyso-phosphatidate , 1-palmitoylglycerol 3-phosphate , 1-stearoyl-sn-glycerol 3-phosphate). This can be achieve by a sn-glycerol-3-phosphate 1-0-acyltransferase that interacts either with a long-chain acyl-CoA or with an acyl-[acp]. The 1-acyl-sn-glycerol 3-phosphate is transformed into a 1,2-diacyl-sn-glycerol 3-phosphate through a 1-acylglycerol-3-phosphate O-acyltransferase. This compound is then converted into a CPD-diacylglycerol through a CTP (phosphatidate cytididyltransferase. CPD-diacylglycerol can be transformed either to a L-1-phosphatidylserine or a L-1-phosphatidylglycerol-phosphate through a phosphatidylserine synthase or a phosphatidylglycerophosphate synthase respectively. The L-1-phosphatidylserine transforms into L-1-phosphatidylethanolamine through a phosphatidylserine decarboxylase, o the other hand L-1-phosphatidylglycerol-phosphate gets transformed into a L-1-phosphatidyl-glycerol through a phosphatidylglycerophosphatase. These 2 products combines produce a cardiolipin and a ethanolamine. The L-1 phosphatidyl-glycerol can also interact with cardiolipin synthase resulting in a glycerol and a cardiolipin.

References
PMID 26443744